Genome-scale model of Yarrowia lipolytica W29 (yhong075-sketch/iyali26_gem): Valine, leucine and isoleucine degradation
Organism: Yarrowia lipolytica
19 reactions and 16 genes.

- NAD + coenzyme A + 4-methyl-2-oxopentanoate => NADH + carbon dioxide + 3-methylbutanoyl-CoA in the mitochondria. 4-methyl-2-oxopentanoate dehydrogenase (EC 1.2.1.-, 1.2.4.4, 1.8.1.4, 2.3.1.-), encoded by YALI1_D11159g and YALI1_F07630g and YALI1_D26360g and YALI1_D30866g. Rhea 25177, 25178; KEGG R01651; MetaNetX MNXR188585.
- FAD + 3-methylbutanoyl-CoA => FADH2 + 3-methylcrotonyl-CoA in the mitochondria. 3-methylbutanoyl-CoA dehydrogenase; (EC 1.3.8.4), encoded by COBRAProtein982.
- ATP + bicarbonate + 3-methylcrotonyl-CoA + H+_p+1 => phosphate + ADP + 3-methylglutaconyl-CoA in the mitochondria. 3-methylcrotonyl-CoA carboxylase (EC 6.4.1.4), encoded by YALI1_B19217g.
- H2O + 3-methylglutaconyl-CoA => 3-hydroxy-3-methylglutaryl-CoA in the mitochondria. 3-methylglutaconyl-CoA dehydratase (EC 4.2.1.18), no gene assigned. MetaNetX MNXR198835.
- NAD + 3-methyl-2-oxobutanoate + coenzyme A => NADH + carbon dioxide + 2-methylpropanoyl-CoA in the mitochondria. 3-methyl-2-oxopentanoate dehydrogenase (EC 1.2.1.-, 1.2.4.4, 1.8.1.4, 2.3.1.-), encoded by YALI1_D11159g and YALI1_F07630g and YALI1_D26360g and YALI1_D30866g. Rhea 13997, 13998; KEGG R01210; MetaNetX MNXR188587.
- NAD + coenzyme A + (S)-3-methyl-2-oxopentanoate + H+_p+1 => NADH + carbon dioxide + (S)-2-methylbutanoyl-CoA in the mitochondria. (S)3-methyl-2-oxopentanoate dehydrogenase (EC 1.2.1.-, 1.2.4.4, 1.8.1.4, 2.3.1.-), encoded by YALI1_D11159g and YALI1_F07630g and YALI1_D26360g and YALI1_D30866g. MetaNetX MNXR145676.
- FAD [cytoplasm] + 2-Methylpropanoyl-CoA [cytoplasm] <=> FADH2 [mitochondria] + 2-Methylprop-2-enoyl-CoA [cytoplasm]. 2-methylpropanoyl-CoA:(acceptor) 2,3-oxidoreductase (EC 1.3.8.7, 1.3.8.1, 1.3.8.5, 1.3.99.-), encoded by YALI1_D19252g. KEGG R02661; MetaNetX MNXR107648.
- H2O + 2-Methylprop-2-enoyl-CoA => (S)-3-Hydroxyisobutyryl-CoA in the cytoplasm. (S)-3-Hydroxyisobutyryl-CoA hydro-lyase (EC 4.2.1.17), encoded by YALI1_B14044g. MetaNetX MNXR151688.
- H2O + (S)-3-Hydroxyisobutyryl-CoA => H+_p+1 + coenzyme A + (S)-3-Hydroxyisobutyrate in the cytoplasm. (S)-3-Hydroxyisobutyryl-CoA hydrolase (EC 3.1.2.4), no gene assigned. MetaNetX MNXR151623.
- FAD + 3-Methylbutanoyl-CoA + 4 H+_p+1 => FADH2 + 3-Methylcrotonyl-CoA in the cytoplasm. 3-Methylbutanoyl-CoA:(acceptor) 2,3-oxidoreductase (EC 1.3.8.7, 1.3.8.4, 1.3.99.3, 1.3.99.10), encoded by COBRAProtein1003. KEGG R04095; MetaNetX MNXR192634.
- NAD + (S)-3-Hydroxyisobutyrate => H+_p+1 + NADH + (S)-Methylmalonate semialdehyde in the cytoplasm. 3-Hydroxy-2-methylpropanoate:NAD+ oxidoreductase (EC 1.1.1.31), encoded by YALI1_F03883g. Rhea 31275, 31276; KEGG R05066; MetaNetX MNXR100553.
- H2O + NAD + (S)-Methylmalonate semialdehyde => NADH + Methylmalonate in the cytoplasm. (S)-Methylmalonate semialdehyde:NAD+ oxidoreductase (EC 1.2.1.3), encoded by YALI1_B02194g or YALI1_C04093g or COBRAProtein147 or YALI1_F31215g. MetaNetX MNXR105358.
- coenzyme A + Methylmalonate => 3 H+_p+1 + H2O + (R)-Methylmalonyl-CoA in the cytoplasm. NO NAME, no gene assigned.
- (R)-Methylmalonyl-CoA => Succinyl-CoA in the cytoplasm. (R)-Methylmalonyl-CoA CoA-carbonylmutase (EC 5.4.99.2), no gene assigned. Rhea 22888, 22889; KEGG R00833; MetaNetX MNXR188435.
- coenzyme A + (S)-3-methyl-2-oxopentanoate => carbon dioxide + m2057 in the cytoplasm. (S)3-methyl-2-oxopentanoate (EC 1.2.4.4, 1.8.1.4, 2.3.1.-), encoded by YALI1_D11159g and YALI1_F07630g and YALI1_D26360g and YALI1_D30866g. MetaNetX MNXR145676.
- m2057 <=> m2058 in the cytoplasm. (S)-2-methylbutanoyl-CoA:acceptor 2,3-oxidoreductase (EC 1.3.8.7, 1.3.8.1, 1.3.8.5), encoded by YALI1_D19252g. KEGG R03172; MetaNetX MNXR108000.
- H2O + m2058 => m2059 in the cytoplasm. (2S,3S)-3-Hydroxy-2-methylbutanoyl-CoA hydro-liase (EC 4.2.1.17, 4.2.1.150), encoded by COBRAProtein1058. Rhea 31119, 31120; KEGG R04204; MetaNetX MNXR198620.
- NAD + m2059 => NADH + m2060 in the cytoplasm. (2S,3S)-3-hydroxy-2-methylbutanoyl-CoA:NAD+ oxidoreductase (EC 1.1.1.35), no gene assigned. MetaNetX MNXR179988.
- coenzyme A + m2060 => acetyl-CoA + Propanoyl-CoA in the cytoplasm. Acetyl-CoA:propanoyl-CoA 2-C-acetyltransferase; 2-methylacetoacetyl-CoA thiolase (EC 2.3.1.16), encoded by COBRAProtein1059.

Genes: YALI1_D11159g, YALI1_F07630g, YALI1_D26360g, YALI1_D30866g, COBRAProtein982, YALI1_B19217g, YALI1_B02194g, YALI1_C04093g, COBRAProtein147, YALI1_F31215g, COBRAProtein1003, YALI1_F03883g, YALI1_B14044g, YALI1_D19252g, COBRAProtein1058, COBRAProtein1059